One subsystem of iJL208 with inactive CHTNDAe (jclachance/iJL208), a genome-scale metabolic model of an organism or community that the file does not name: 5 reactions and 4 genes.

- H+ + Octadecanoyl-ACP (n-C18:0ACP) + Phosphate => acyl carrier protein + Octadecanoyl-phosphate (n-C18:0) in the cytosol. Acyl-(acyl carrier protein):phosphate acyltransferase (C18:0), encoded by plsX.
- Glycerol 3-phosphate + Octadecanoyl-phosphate (n-C18:0) => 1-octadecanoyl-sn-glycerol 3-phosphate + H+ + Phosphate in the cytosol. Acyl-phosphate:glycerol-3-phosphate acyltransferase (C18:0), encoded by ygiH.
- 1-octadecanoyl-sn-glycerol 3-phosphate + Octadecanoyl-ACP (n-C18:0ACP) => acyl carrier protein + 1,2-dioctadecanoyl-sn-glycerol 3-phosphate/Phosphatidic acid in the cytosol. 1-octadecanoyl-sn-glycerol 3-phosphate O-acyltransferase (n-C18:0) (EC 2.3.1.51), encoded by Mfl382.
- H2O + 1,2-dioctadecanoyl-sn-glycerol 3-phosphate/Phosphatidic acid <=> 1,2-Diacyl-sn-glycerol + Phosphate in the cytosol. Phosphatidate phosphatase, no gene assigned.
- Glycerol 3-phosphate + NAD+ <=> Dihydroxyacetone phosphate + H+ + NADH in the cytosol. NAD-dependent glycerol-3-phosphate dehydrogenase (EC 1.1.1.8, 1.1.1.94), encoded by gpsA.

Subsystem: Glycerophospholipid Metabolism